Pentose phosphate pathway in Escherichia coli KTE140
Subsystem of AGORA2 Escherichia coli KTE140, a genome-scale metabolic model of Escherichia coli KTE140, version 2.01. It holds 29 reactions and 42 genes.

1. 5-dehydro-D-gluconate reductase (5DGLCNR), EC 1.1.1.69
   5-Dehydro-D-gluconate + proton + Nicotinamide adenine dinucleotide phosphate - reduced ⇌ D-gluconate + Nicotinamide adenine dinucleotide phosphate  (cytosol)

2. Gluconate dehydratase (GLCND), EC 4.2.1.39
   D-gluconate → 2-Dehydro-3-deoxy-D-gluconate + Water  (cytosol)
   Genes: WP_001044501.1 or WP_001273738.1

3. gluconokinase (GNK), EC 2.7.1.12
   ATP + D-gluconate → 6-Phospho-D-gluconate + ADP + proton  (cytosol)
   Genes: (WP_000108330.1 or A1YQ_RS03055) or (A1YQ_RS03055 or WP_000108330.1)

4. 6-phosphogluconate dehydratase (EDD), EC 4.2.1.12
   6-Phospho-D-gluconate → 2-Dehydro-3-deoxy-D-gluconate 6-phosphate + Water  (cytosol)
   Genes: 1182720.3.2515_2.peg

5. 2-dehydro-3-deoxy-phosphogluconate aldolase (EDA), EC 4.1.2.14
   2-Dehydro-3-deoxy-D-gluconate 6-phosphate → Glyceraldehyde 3-phosphate + Pyruvate  (cytosol)

6. 2-Deoxy-D-ribose-5-phosphate acetaldehyde-lyase (DRPAr), EC 4.1.2.4
   2-deoxy-D-ribose 5-phosphate(2-) ⇌ Acetaldehyde + Glyceraldehyde 3-phosphate  (cytosol)
   Genes: A1YQ_RS21095 or WP_000776031.1

7. Transaldolase (TALA), EC 2.2.1.2
   Glyceraldehyde 3-phosphate + Sedoheptulose 7-phosphate ⇌ D-Erythrose 4-phosphate + D-Fructose 6-phosphate  (cytosol)
   Genes: 1182720.3.3245_41.peg or 1182720.3.542_41.peg

8. Sedoheptulose 1,7-bisphosphate D-glyceraldehyde-3-phosphate-lyase (FBA3), EC 4.1.2.13
   Sedoheptulose 1,7-bisphosphate ⇌ Dihydroxyacetone phosphate + D-Erythrose 4-phosphate  (cytosol)
   Genes: A1YQ_RS05595 or A1YQ_RS10120 or WP_001544902.1

9. Transketolase (TKT2), EC 2.2.1.1
   D-Erythrose 4-phosphate + D-xylulose 5-phosphate(2-) ⇌ D-Fructose 6-phosphate + Glyceraldehyde 3-phosphate  (cytosol)
   Genes: 1182720.3.3246_42.peg or 1182720.3.3791_42.peg

10. D-xylulose-5-phosphate:thiamin diphosphate glycolaldehydetransferase (TDPGAT)
   proton + Thiamine diphosphate + D-xylulose 5-phosphate(2-) ⇌ alpha,beta-Dihydroxyethyl-ThDP + Glyceraldehyde 3-phosphate  (cytosol)
   Genes: WP_000006832.1

11. Transketolase (TKT1), EC 2.2.1.1
   alpha-D-Ribose 5-phosphate + D-xylulose 5-phosphate(2-) ⇌ Glyceraldehyde 3-phosphate + Sedoheptulose 7-phosphate  (cytosol)
   Genes: 1182720.3.3246_42.peg or 1182720.3.3791_42.peg

12. ATPSedoheptulose 7-phosphate 1-phosphotransferase (PFK_3), EC 2.7.1.11
   ATP + Sedoheptulose 7-phosphate → ADP + proton + Sedoheptulose 1,7-bisphosphate  (cytosol)
   Genes: A1YQ_RS00340

13. Phosphogluconate Dehydrogenase (GND), EC 1.1.1.351, 1.1.1.44
   6-Phospho-D-gluconate + Nicotinamide adenine dinucleotide phosphate → Carbon dioxide + Nicotinamide adenine dinucleotide phosphate - reduced + D-ribulose 5-phosphate(2-)  (cytosol)
   Genes: 1182720.3.2738_18.peg

14. Ribulose 5-Phosphate 3-Epimerase (RPE), EC 5.1.3.1
   D-ribulose 5-phosphate(2-) ⇌ D-xylulose 5-phosphate(2-)  (cytosol)
   Genes: WP_000816280.1 or A1YQ_RS03330

15. Ribose-5-Phosphate Isomerase (RPI), EC 5.3.1.6
   alpha-D-Ribose 5-phosphate ⇌ D-ribulose 5-phosphate(2-)  (cytosol)
   Genes: 1182720.3.131_40.peg

16. Deoxyribokinase (DRBK), EC 2.7.1.15
   ATP + 2-deoxy-D-ribose → 2-deoxy-D-ribose 5-phosphate(2-) + ADP + proton  (cytosol)
   Genes: WP_000621642.1 or A1YQ_RS15425 or WP_000350265.1_B or A1YQ_RS01145 or WP_001309865.1 or A1YQ_RS21875 or WP_000350265.1_A

17. 2-Deoxy-D-Ribose 1-Phosphate 1, 5-Phosphomutase Ec:5.4.2.7 (r0570)
   2-Deoxy-D-ribose 1-phosphate ⇌ 2-deoxy-D-ribose 5-phosphate(2-)  (cytosol)
   Genes: (WP_000816471.1 or A1YQ_RS21085) or A1YQ_RS22515

18. glucose 6-phosphate dehydrogenase (G6PDH2)
   D-Glucose 6-phosphate + Nicotinamide adenine dinucleotide phosphate → 6-phospho-D-glucono-1,5-lactone + proton + Nicotinamide adenine dinucleotide phosphate - reduced  (cytosol)
   Genes: A1YQ_RS11640 or WP_000301727.1

19. 6-Phosphogluconolactonase (PGL), EC 3.1.1.31
   6-phospho-D-glucono-1,5-lactone + Water → 6-Phospho-D-gluconate + proton  (cytosol)
   Genes: 1182720.3.1314_32.peg

20. Glucose dehydrogenase (ubiquinone-8 as acceptor), periplasmatic (GLCDepp)
   D-glucose [periplasm] + Water [periplasm] + Ubiquinone-8 [cytosol] → D-gluconate [periplasm] + proton [periplasm] + Ubiquinol-8 [cytosol]

21. D-glucose:ubiquinone oxidoreductase (GLUORi)
   D-glucose + Ubiquinone-8 → Gluconolactone + Ubiquinol-8  (cytosol)
   Genes: WP_001306211.1

22. ATP:Sedoheptulose 1-Phosphotransferase (HMR_9800), EC 2.7.1.3
   Sedoheptulose + ATP ⇌ Sedoheptulose 1-phosphate + ADP + proton  (cytosol)
   Genes: A1YQ_RS23395

23. L-idonate 5-dehydrogenase (IDOND), EC 1.1.1.264
   5-Dehydro-D-gluconate + proton + Nicotinamide adenine dinucleotide - reduced ⇌ L-Idonate + Nicotinamide adenine dinucleotide  (cytosol)

24. Phosphopentomutase (PPM), EC 5.4.2.-, 5.4.2.2, 5.4.2.7
   alpha-D-Ribose 1-phosphate ⇌ alpha-D-Ribose 5-phosphate  (cytosol)
   Genes: (WP_000816471.1 or A1YQ_RS21085) or A1YQ_RS22515

25. Phosphoribosylpyrophosphate Synthetase (PRPPS), EC 2.7.6.1
   ATP + alpha-D-Ribose 5-phosphate ⇌ AMP + proton + 5-Phospho-alpha-D-ribose 1-diphosphate  (cytosol)
   Genes: WP_001298109.1 or A1YQ_RS14420

26. Ribokinase (RBK), EC 2.7.1.15
   ATP + D-ribose → ADP + proton + alpha-D-Ribose 5-phosphate  (cytosol)
   Genes: A1YQ_RS21875 or WP_000350265.1_A or A1YQ_RS01145 or WP_001309865.1 or WP_000350265.1_B or WP_000621642.1 or A1YQ_RS15425

27. D-Ribulokinase (RBK_D), EC 2.7.1.47
   ATP + D-ribulose → ADP + proton + D-ribulose 5-phosphate(2-)  (cytosol)
   Genes: (WP_000951835.1 or A1YQ_RS20670) or (WP_001195596.1 or A1YQ_RS10085)

28. L-ribulokinase (L-ribulose) (RBK_L1), EC 2.7.1.16
   ATP + L-Ribulose → ADP + proton + L-Ribulose 5-phosphate  (cytosol)
   Genes: A1YQ_RS20670 or WP_000951835.1

29. Xylulokinase (XYLK), EC 2.7.1.17
   ATP + D-xylulose → ADP + proton + D-xylulose 5-phosphate(2-)  (cytosol)
   Genes: A1YQ_RS02325